One subsystem of Lactobacillus plantarum strain Nizo1838 (Tjmoutinho/Lactobacillus), a genome-scale metabolic model of Lactiplantibacillus plantarum: 7 reactions and 8 genes.
The model file names no subsystems; reactions are grouped by the subsystem or pathway that their identifiers have in BiGG, VMH, KEGG or MetaCyc, so a group may be only a fragment of its pathway.

1. dTTP:alpha-D-glucose-1-phosphate thymidylyltransferase, EC 2.7.7.24
   Glucose-1-phosphate + TTP <=> PPi + dTDPglucose  (cytosol)
   Genes: 1590_._228_._peg_._2232

2. dTDPglucose 4,6-hydro-lyase, EC 4.2.1.46
   dTDPglucose => H2O + dTDP-4-oxo-6-deoxy-D-glucose  (cytosol)
   Genes: 1590_._228_._peg_._2234

3. dTDP-4-dehydro-6-deoxy-D-glucose 3,5-epimerase, EC 5.1.3.13
   dTDP-4-oxo-6-deoxy-D-glucose <=> dTDP-4-oxo-L-rhamnose  (cytosol)
   Genes: 1590_._228_._peg_._2233

4. dTDP-6-deoxy-L-mannose:NADP+ 4-oxidoreductase, EC 1.1.1.133
   NADP + dTDP-rhamnose <=> NADPH + H+ + dTDP-4-oxo-L-rhamnose  (cytosol)
   Genes: 1590_._228_._peg_._2235 or 1590_._228_._peg_._2235

5. 1D-myo-Inositol 3-phosphate phosphohydrolase, EC 3.1.3.25
   H2O + Inositol 3-phosphate => Phosphate + L-Inositol  (cytosol)
   Genes: 1590_._228_._peg_._1883

6. ATP:streptomycin 6-phosphotransferase, EC 2.7.1.72
   ATP + Streptomycin <=> ADP + Streptomycin 6-phosphate  (cytosol)
   Genes: 1590_._228_._peg_._2276 or 1590_._228_._peg_._2375

7. ATP:D-glucose 6-phosphotransferase, EC 2.7.1.1, 2.7.1.2
   ATP + D-Glucose <=> ADP + H+ + D-glucose-6-phosphate  (cytosol)
   Genes: 1590_._228_._peg_._590

Subsystem: Streptomycin biosynthesis